iCR744 (opencobra/m_model_collection): Glutamate metabolism
Organism: an organism or community that the file does not name
3 reactions and 4 genes.
The model file names no subsystems; reactions are grouped by the subsystem or pathway that their identifiers have in BiGG, VMH, KEGG or MetaCyc, so a group may be only a fragment of its pathway.

- h2o + gln-L → glu-L + nh4 in the cytoplasm. glutaminase (EC 1.4.1.13, 1.4.7.1, 3.5.1.2), encoded by Rfer_2993.
- glu-L + atp + nh4 → pi + h + adp + gln-L in the cytoplasm. glutamine synthetase (EC 6.3.1.2), encoded by Rfer_2979.
- nadph + h + akg + gln-L → 2 glu-L + nadp in the cytoplasm. glutamate synthase (NADPH) (EC 1.4.1.13), encoded by Rfer_2934 and Rfer_2933.

Genes: Rfer_2993, Rfer_2934, Rfer_2933, Rfer_2979